Model Exported from COBRA Toolbox (emilpaulitz/PCM): MetaCyc:L-glutamate degradation IV
Organism: an organism or community that the file does not name
4 reactions.

1. L-glutamate 1-carboxy-lyase (4-aminobutanoate-forming), EC 4.1.1.15
   Glutamate + H+, proton + 0.447453 prot_standard → 4-Aminobutanoate + CO2, carbon dioxide  (chloroplast)
   Rhea 17785, 17786; KEGG R00261; MetaNetX MNXR95942
   Note: Evidence and GPR from Uniprot or BRENDA

2. 4-aminobutanoate:2-oxoglutarate aminotransferase, EC 2.6.1.19
   alpha-Ketoglutarate, 2-Oxoglutarate + H+, proton + 4-Aminobutanoate + 0.447453 prot_standard → Glutamate + Succinate semialdehyde  (chloroplast)
   Rhea 23352, 23353; KEGG R01648; MetaNetX MNXR95186
   Note: Evidence and GPR from Uniprot or BRENDA

3. 4-aminobutanoate:2-oxoglutarate aminotransferase (reversible), EC 2.6.1.19
   Glutamate + Succinate semialdehyde + 0.447453 prot_standard → alpha-Ketoglutarate, 2-Oxoglutarate + H+, proton + 4-Aminobutanoate  (chloroplast)
   Rhea 23352, 23353; KEGG R01648; MetaNetX MNXR95186
   Note: Evidence and GPR from Uniprot or BRENDA

4. succinate-semialdehyde:NAD+ oxidoreductase, EC 1.2.1.16, 1.2.1.24
   H2O, water + Succinate semialdehyde + NAD+ + 0.447453 prot_standard → NADH + Succinate + H+, proton  (chloroplast)
   Rhea 13217, 13218; KEGG R00713; MetaNetX MNXR104540
   Note: Evidence and GPR from Uniprot or BRENDA